Organism: Caenorhabditis elegans
Category: Metabolite Pathway / Metabolic

Steps:
1. Ethanolamine + Adenosine triphosphate => Adenosine diphosphate + Hydrogen Ion + O-Phosphoethanolamine; enzyme: Putative choline kinase B3 (ckb-3); EC 2.7.1.82
2. Cytidine triphosphate + O-Phosphoethanolamine => CDP-Ethanolamine + Pyrophosphate; enzyme: Phosphocholine CYtidylylTransferase (pcyt-2.1); EC 2.7.7.14
3. CDP-Ethanolamine + DG(16:1(9Z)/18:3(9Z,12Z,15Z)/0:0) => Cytidine monophosphate + PE(16:1(9Z)/18:3(9Z,12Z,15Z)); enzyme: Choline/EthanolaminePhosphoTransferase (cept-1)
4. Transport: PE(16:1(9Z)/18:3(9Z,12Z,15Z)) [Endoplasmic Reticulum Membrane] => PE(16:1(9Z)/18:3(9Z,12Z,15Z)) [Mitochondrial Inner Membrane]
5. Transport: PS(16:1(9Z)/18:3(9Z,12Z,15Z)) [Endoplasmic Reticulum Membrane] => PS(16:1(9Z)/18:3(9Z,12Z,15Z)) [Mitochondrial Inner Membrane]
6. PS(16:1(9Z)/18:3(9Z,12Z,15Z)) => PE(16:1(9Z)/18:3(9Z,12Z,15Z)) + Carbon dioxide; enzyme: Phosphatidylserine decarboxylase proenzyme, mitochondrial (psd-1)
7. DG(16:1(9Z)/18:3(9Z,12Z,15Z)/0:0) + CDP-Choline => Cytidine monophosphate + Hydrogen Ion + PC(16:1(9Z)/18:3(9Z,12Z,15Z)); enzyme: Choline/EthanolaminePhosphoTransferase (cept-1)
8. PC(16:1(9Z)/18:3(9Z,12Z,15Z)) + L-Serine => PS(16:1(9Z)/18:3(9Z,12Z,15Z)) + Choline; enzyme: PhosphatidylSerine SYnthase (pssy-1); EC 2.7.8.-
9. Choline + Adenosine triphosphate => Adenosine diphosphate + Phosphorylcholine; enzyme: Putative choline kinase B3 (ckb-3)
10. Cytidine triphosphate + Phosphorylcholine => CDP-Choline + Pyrophosphate; enzyme: Putative choline-phosphate cytidylyltransferase (pcyt-1); EC 2.7.7.15

Proteins:
PhosphatidylSerine SYnthase (pssy-1, Q09643); Phosphocholine CYtidylylTransferase (pcyt-2.1, X5LPX5); Putative choline-phosphate cytidylyltransferase (pcyt-1, P49583); Phosphatidylserine decarboxylase proenzyme, mitochondrial (psd-1, Q10949); Choline/EthanolaminePhosphoTransferase (cept-1, G5EC09); Putative choline kinase B3 (ckb-3, P46560)

Metabolites:
Adenosine diphosphate; Adenosine triphosphate; CDP-Choline; CDP-Ethanolamine; Carbon dioxide; Choline; Cytidine monophosphate; Cytidine triphosphate; DG(16:1(9Z)/18:3(9Z,12Z,15Z)/0:0); Ethanolamine; Hydrogen Ion; L-Serine; O-Phosphoethanolamine; PC(16:1(9Z)/18:3(9Z,12Z,15Z)); PE(16:1(9Z)/18:3(9Z,12Z,15Z)); PS(16:1(9Z)/18:3(9Z,12Z,15Z)); Phosphorylcholine; Pyrophosphate

Description:
Phosphatidylcholines (PC) are a class of phospholipids that incorporate a phosphocholine headgroup into a diacylglycerol backbone. They are the most abundant phospholipid in eukaryotic cell membranes and has both structural and signalling roles. In eukaryotes, there exist two phosphatidylcholine biosynthesis pathways: the Kennedy pathway and the methylation pathway. The Kennedy pathway begins with the direct phosphorylation of free choline into phosphocholine followed by conversion into CDP-choline and subsequently phosphatidylcholine. It is the major synthesis route in animals. In the visualization, all enzymes that are dark green in colour are membrane-localized. The first reaction of the Kennedy pathway involves the cytosol-localized enzyme choline/ethanolamine kinase catalyzing the conversion of choline into phosphocholine. Second, choline-phosphate cytidylyltransferase, localized to the endoplasmic reticulum membrane, catalyzes the conversion of phosphocholine to CDP-choline. Last, choline/ethanolaminephosphotransferase catalyzes phosphatidylcholine biosynthesis from CDP-choline. It requires either magnesium or manganese ions as cofactors. A parallel Kennedy pathway forms phosphatidylethanolamine from ethanolamine. Phosphatidylethanolamines (PE) are a class of phospholipids that incorporate a phosphoric acid headgroup into a diacylglycerol backbone. They are the second most abundant phospholipid in eukaryotic cell membranes, and contrary to phosphatidylcholine, they are concentrated with phosphatidylserine in the cell membrane's inner leaflet. Phosphatidylethanolamine is also synthesized from phosphatidylserine at the mitochondrial inner membrane by phosphatidylserine decarboxylase. Phosphatidylserine, itself, is synthesized using a base-exchange reaction with phosphatidylcholine. This reaction is catalyzed by phosphatidylserine synthase which is located in the endoplasmic reticulum membrane.

References:
PMID 28978773, PMID 26121959, PMID 9851916, PMID 12758145

Pathway: Phosphatidylcholine/Phosphatidylethanolamine Biosynthesis PC(16:1(9Z)/18:3(9Z,12Z,15Z)) | PE(16:1(9Z)/18:3(9Z,12Z,15Z)) (SMP0100177, PW101204)